De Novo Triacylglycerol Biosynthesis TG(i-22:0/i-13:0/13:0) (SMP0042132, PW043036)

Organism: Homo sapiens
Category: Metabolic

Summary:
A triglyceride (TG, triacylglycerol, TAG, or triacylglyceride) is an ester derived from glycerol and three fatty acids. Triglycerides are the main constituents of body fat in humans and other animals, as well as vegetable fat. They are also present in the blood to enable the bidirectional transference of adipose fat and blood glucose from the liver, and are a major component of human skin oils. (Wikipedia) De novo biosynthesis of triglycerides is also known as the phosphatidic acid pathway, and it is mainly associated with the liver and adipose tissue. All membrane-localized enzymes are coloured dark green in the image. First, dihydroxyacetone phosphate (or glycerone phosphate) from glycolysis is used by the cytosolic enzyme glycerol-3-phosphate dehydrogenase [NAD(+)] to synthesize sn-glycerol 3-phosphate. Second, the mitochondrial outer membrane enzyme glycerol-3-phosphate acyltransferase esterifies an acyl-group to the sn-1 position of sn-glycerol 3-phosphate to form 1-acyl-sn-glycerol 3-phosphate (lysophosphatidic acid or LPA). The next three steps are localized to the endoplasmic reticulum membrane. The enzyme 1-acyl-sn-glycerol-3-phosphate acyltransferase converts LPA into phosphatidic acid (1,2-diacyl-sn-glycerol 3-phosphate) by esterifying an acyl-group to the sn-2 position of the glycerol backbone. Next, magnesium-dependent phosphatidate phosphatase catalyzes the conversion of phosphatidic acid into diacylglycerol. Last, the enzyme diacylglycerol O-acyltransferase synthesizes triacylglycerol from diacylglycerol and a fatty acyl-CoA.

Reactions and transport:
1. NADH + Dihydroxyacetone phosphate + Hydrogen Ion => NAD + Glycerol 3-phosphate; catalysed by Glycerol-3-phosphate dehydrogenase [NAD(+)], cytoplasmic (GPD1)
2. Isodocosanoyl-CoA + Glycerol 3-phosphate => Coenzyme A + LPA(i-22:0/0:0); catalysed by Glycerol-3-phosphate acyltransferase 1, mitochondrial (GPAM)
3. LPA(i-22:0/0:0) + Isotridecanoyl-CoA => Coenzyme A + PA(i-22:0/i-13:0); catalysed by 1-acyl-sn-glycerol-3-phosphate acyltransferase alpha (AGPAT1)
4. Water + PA(i-22:0/i-13:0) => DG(i-22:0/i-13:0/0:0) + Phosphate; catalysed by Phosphatidate phosphatase LPIN1 (LPIN1)
5. DG(i-22:0/i-13:0/0:0) + Tridecanoyl-CoA => Coenzyme A + TG(i-22:0/i-13:0/13:0); catalysed by Diacylglycerol O-acyltransferase 1 (DGAT1)

Linked pathways:
Glycolysis via Dihydroxyacetone phosphate

Proteins:
Glycerol-3-phosphate acyltransferase 1, mitochondrial (GPAM, Q9HCL2); Glycerol-3-phosphate dehydrogenase [NAD(+)], cytoplasmic (GPD1, P21695); 1-acyl-sn-glycerol-3-phosphate acyltransferase alpha (AGPAT1, Q99943); Diacylglycerol O-acyltransferase 1 (DGAT1, O75907); Phosphatidate phosphatase LPIN1 (LPIN1, Q14693)

Metabolites:
Coenzyme A; DG(i-22:0/i-13:0/0:0); Dihydroxyacetone phosphate; Glycerol 3-phosphate; Hydrogen Ion; Isodocosanoyl-CoA; Isotridecanoyl-CoA; LPA(i-22:0/0:0); NAD; NADH; PA(i-22:0/i-13:0); Phosphate; TG(i-22:0/i-13:0/13:0); Tridecanoyl-CoA; Water

References:
PMID 18238778, PMID 21873652, PMID 16214399, PMID 8944226, PMID 24549054, PMID 7772607, PMID 14702039, PMID 17974005